E. coli iJR904 (bioasp/meneco-pp): Pyruvate metabolism
Organism: an organism or community that the file does not name
5 reactions.
The model file names no subsystems; reactions are grouped by the subsystem or pathway that their identifiers have in BiGG, VMH, KEGG or MetaCyc, so a group may be only a fragment of its pathway.

1. Acetaldehyde dehydrogenase (acetylating), EC 1.2.1.10
   Acetaldehyde + CoA + NAD+ <=> H+ + Acetyl-CoA + NADH  (cytosol)

2. Acetate kinase, EC 2.7.2.1, 2.7.2.15
   Acetate + ATP C10H12N5O13P3 <=> ADP C10H12N5O10P2 + Acetyl phosphate  (cytosol)

3. Acetyl-CoA synthetase, EC 6.2.1.1
   Acetate + ATP C10H12N5O13P3 + CoA => Diphosphate + AMP C10H12N5O7P + Acetyl-CoA  (cytosol)

4. D-lactate dehydrogenase, EC 1.1.1.28
   lac-D + NAD+ <=> Pyruvate + H+ + NADH  (cytosol)

5. Pyruvate formate lyase, EC 2.3.1.54
   CoA + Pyruvate => Formate + Acetyl-CoA  (cytosol)